Valine, leucine and isoleucine biosynthesis - Helicobacter pylori v225d
KEGG pathway hpv00290
Organism: Helicobacter pylori v225d (Prokaryotes > Bacteria > Campylobacterota > Helicobacter)
Projected from a reference pathway through KEGG orthologs, so not all of it need apply to this organism.
Only part of this genome's gene assignments is listed here.
Class: Metabolism > Amino acid metabolism

## Valine/isoleucine biosynthesis, pyruvate => valine / 2-oxobutanoate => isoleucine (module M00019, partly present)
1. Pyruvate => (S)-2-Acetolactate. Reaction R00226.
2. (S)-2-Acetolactate <=> 3-Hydroxy-3-methyl-2-oxobutanoic acid (R05071, EC 1.1.1.86). Catalysed by ketol-acid reductoisomerase: ilvC (HPV225_0350).
3. 3-Hydroxy-3-methyl-2-oxobutanoic acid <=> (R)-2,3-Dihydroxy-3-methylbutanoate. (R)-2,3-Dihydroxy-3-methylbutanoate + NADP+ <=> 3-Hydroxy-3-methyl-2-oxobutanoic acid + NADPH + H+ (R04440, EC 1.1.1.86). Catalysed by ketol-acid reductoisomerase: ilvC.
Alternative to steps 2-3: (S)-2-Acetolactate => (R)-2,3-Dihydroxy-3-methylbutanoate. (R)-2,3-Dihydroxy-3-methylbutanoate + NADP+ <=> (S)-2-Acetolactate + NADPH + H+ (R04439, EC 1.1.1.86). Catalysed by ketol-acid reductoisomerase: ilvC.
4. (R)-2,3-Dihydroxy-3-methylbutanoate => 3-Methyl-2-oxobutanoic acid. Reaction R04441.
5. 3-Methyl-2-oxobutanoic acid => L-Valine. L-Valine + 2-Oxoglutarate <=> 3-Methyl-2-oxobutanoic acid + L-Glutamate (R01214, EC 2.6.1.42). Catalysed by branched-chain amino acid aminotransferase: ilvE (HPV225_1547).
6. New starting compound: 2-Oxobutanoate => (S)-2-Aceto-2-hydroxybutanoate. Reaction R08648.
7. (S)-2-Aceto-2-hydroxybutanoate <=> (R)-3-Hydroxy-3-methyl-2-oxopentanoate (R05069, EC 1.1.1.86). Catalysed by ketol-acid reductoisomerase: ilvC.
8. (R)-3-Hydroxy-3-methyl-2-oxopentanoate <=> (R)-2,3-Dihydroxy-3-methylpentanoate. (R)-2,3-Dihydroxy-3-methylpentanoate + NADP+ <=> (R)-3-Hydroxy-3-methyl-2-oxopentanoate + NADPH + H+ (R05068, EC 1.1.1.86). Catalysed by ketol-acid reductoisomerase: ilvC.
9. (R)-2,3-Dihydroxy-3-methylpentanoate => (S)-3-Methyl-2-oxopentanoic acid. Reaction R05070.
10. (S)-3-Methyl-2-oxopentanoic acid => L-Isoleucine. L-Isoleucine + 2-Oxoglutarate <=> (S)-3-Methyl-2-oxopentanoic acid + L-Glutamate (R02199, EC 2.6.1.42). Catalysed by branched-chain amino acid aminotransferase: ilvE.

## Further reactions
L-Leucine <=> 4-Methyl-2-oxopentanoate. L-Leucine + 2-Oxoglutarate <=> 4-Methyl-2-oxopentanoate + L-Glutamate (R01090, EC 2.6.1.42). Catalysed by branched-chain amino acid aminotransferase: ilvE.
